One subsystem of Lactobacillus equi DSM 15833 = JCM 10991 (Tjmoutinho/Lactobacillus), a genome-scale metabolic model of Ligilactobacillus equi DSM 15833 = JCM 10991: 4 reactions and 4 genes.
The model file names no subsystems; reactions are grouped by the subsystem or pathway that their identifiers have in BiGG, VMH, KEGG or MetaCyc, so a group may be only a fragment of its pathway.

1. rxn02942, EC 3.5.2.-
   N-Formimino-L-aspartate ⇌ H2O + Imidazolone acetate  (cytosol)
   Genes: 1423740_._3_._peg_._89

2. N-Formyl-L-aspartate amidohydrolase, EC 3.5.1.15, 3.5.1.8
   H2O + N-Formyl-L-aspartate ⇌ L-Aspartate + Formate  (cytosol)
   Genes: 1423740_._3_._peg_._1328

3. N-Formimino-L-glutamate formiminohydrolase, EC 3.5.3.8
   L-Glutamate + Formamide → H2O + N-Formimino-L-glutamate  (cytosol)
   Genes: 1423740_._3_._peg_._1036

4. 5-Formiminotetrahydrofolate:L-glutamate N-formiminotransferase, EC 2.1.2.5
   L-Glutamate + 5-Formiminotetrahydrofolate ⇌ Tetrahydrofolate + N-Formimino-L-glutamate  (cytosol)
   Genes: 1423740_._3_._peg_._442

Subsystem: Histidine metabolism